Model Exported from COBRA Toolbox (emilpaulitz/PCM), a genome-scale metabolic model of an organism or community that the file does not name: subsystems with one or two reactions (part 1 of 2)

UMP synthesis
- H2O, water + 2 Adenosine 5-triphosphate + Glutamine + Bicarbonate → 2 Adenosine 5-diphosphate + Orthophosphate + Glutamate + 2 H+, proton + Carbamoyl phosphate in the chloroplast. CBP synthase (EC 6.3.5.5), encoded by ATKyr_1_1G36640 and ATKyr_1_3G36880.

CDP-diacylglycerol synthesis, chloroplast
- H+, proton [chloroplast] + Cytidine triphosphate [chloroplast] + [GP1001] PA(18:1(9Z)/16:0), prokaryotic [chloroplastMembrane] → Diphosphate, Pyrophosphate [chloroplast] + [GP1301] CDP-DG(18:1(9Z)/16:0), prokaryotic [chloroplastMembrane]. CDP-diacylglycerol synthase (EC 2.7.7.41), encoded by ATKyr_1_2G45540.
- H+, proton [chloroplast] + Cytidine triphosphate [chloroplast] + [GP1001] PA(18:1(9Z)/16:0), prokaryotic [chloroplastMembrane] → Diphosphate, Pyrophosphate [chloroplast] + [GP1301] CDP-DG(18:1(9Z)/16:0), prokaryotic [chloroplastMembrane]. CDP-diacylglycerol synthase (EC 2.7.7.41), encoded by ATKyr_1_3G55450.

MetaCyc:geranyl diphosphate biosynthesis
- [PR0101] Isopentenyl_diphosphate + Dimethylallyl_diphosphate → Diphosphate, Pyrophosphate + Geranyl_diphosphate in the chloroplast. dimethylallyltranstransferase_d0 (EC 2.5.1.1), no gene assigned.

THF recycling
- Adenosine 5-triphosphate + Formate + 5,6,7,8-Tetrahydrofolate → Adenosine 5-diphosphate + Orthophosphate + 10-Formyltetrahydrofolate in the chloroplast. For-THF ligase (EC 6.3.4.3), no gene assigned.

lysophosphatidic acid synthesis, chloroplast
- sn-Glycerol 3-phosphate [chloroplast] + [FA0706] 16:0-acp [Hexadecanoyl-[acyl-carrier-protein]] [chloroplast] → holo-[acyl-carrier-protein] [chloroplast] + [GP1005] LPA(16:0/0:0) [chloroplastMembrane]. glycerol 3-phosphate acyltransferase (EC 2.3.1.15), encoded by ATKyr_1_1G38750.
- sn-Glycerol 3-phosphate [chloroplast] + [FA0706] 18:1(9Z)-acp [Oleoyl-(acyl-carrier-protein)] [chloroplast] → holo-[acyl-carrier-protein] [chloroplast] + [GP1005] LPA(18:1(9Z)/0:0), prokaryotic [chloroplastMembrane]. glycerol 3-phosphate acyltransferase (EC 2.3.1.15), encoded by ATKyr_1_1G38750.

MetaCyc:L-glutamine biosynthesis I
- Adenosine 5-triphosphate + Glutamate + Ammonia → Adenosine 5-diphosphate + Orthophosphate + Glutamine + H+, proton in the chloroplast. Gln synthetase (EC 6.3.1.2), encoded by ATKyr_1_5G35940.

MetaCyc:ammonia assimilation cycle I
- Adenosine 5-triphosphate + Glutamate + Ammonia → Adenosine 5-diphosphate + Orthophosphate + Glutamine + H+, proton in the chloroplast. Gln synthetase (EC 6.3.1.2), encoded by ATKyr_1_5G35940.
- NADH + alpha-Ketoglutarate, 2-Oxoglutarate + Glutamine + H+, proton → 2 Glutamate + NAD+ in the chloroplast. L-glutamate:NAD+ oxidoreductase (transaminating) (EC 1.4.1.14), encoded by ATKyr_1_5G52350.

glutamine synthesis
- Adenosine 5-triphosphate + Glutamate + Ammonia → Adenosine 5-diphosphate + Orthophosphate + Glutamine + H+, proton in the chloroplast. Gln synthetase (EC 6.3.1.2), encoded by ATKyr_1_5G35940.

lipid remodeling, heat shock stress
- H2O, water [chloroplast] + [GL0501] MGDG(18:2(9Z,12Z)_18:3(9Z,12Z,15Z)) [chloroplastMembrane] → H+, proton [chloroplast] + [FA0101] FA 18:3(9Z,12Z,15Z) [chloroplastMembrane] + [GL0401] MGMG(0:0/18:2(9Z,12Z)) [chloroplast]. heat Inducible Lipase (EC 3.1.1.-), no gene assigned.

MetaCyc:L-methionine biosynthesis II
- Adenosine 5-triphosphate + Homoserine → Adenosine 5-diphosphate + H+, proton + O-Phosphohomoserine in the chloroplast. H-Ser kinase (EC 2.7.1.39), encoded by ATKyr_1_2G18720.
- 5-Methyltetrahydropteroyltri-L-glutamate + Homocysteine → L-Methionine + Tetrahydropteroyltri-L-glutamate in the chloroplast. 5-Methyltetrahydropteroyltri-L-glutamate:L-homocysteine S-methyltransferase (EC 2.1.1.14), encoded by ATKyr_1_5G28480.

phosphatidic acid synthesis, chloroplast
- [FA0706] 16:0-acp [Hexadecanoyl-[acyl-carrier-protein]] [chloroplast] + [GP1005] LPA(16:0/0:0) [chloroplastMembrane] → holo-[acyl-carrier-protein] [chloroplast] + [GP1001] PA(16:0/16:0) [chloroplastMembrane]. 1-acyl-sn-glycerol-3-phosphate acyltransferase (EC 2.3.1.n4), encoded by ATKyr_1_4G37880.
- [FA0706] 16:0-acp [Hexadecanoyl-[acyl-carrier-protein]] [chloroplast] + [GP1005] LPA(18:1(9Z)/0:0), prokaryotic [chloroplastMembrane] → holo-[acyl-carrier-protein] [chloroplast] + [GP1001] PA(18:1(9Z)/16:0), prokaryotic [chloroplastMembrane]. 1-acyl-sn-glycerol-3-phosphate acyltransferase (EC 2.3.1.n4), encoded by ATKyr_1_4G37880.

MetaCyc:NADP biosynthesis
- Adenosine 5-triphosphate + NAD+ → NADP+ + Adenosine 5-diphosphate + H+, proton in the chloroplast. NAD kinase (EC 2.7.1.23), encoded by ATKyr_1_1G30050.

NADP synthesis
- Adenosine 5-triphosphate + NAD+ → NADP+ + Adenosine 5-diphosphate + H+, proton in the chloroplast. NAD kinase (EC 2.7.1.23), encoded by ATKyr_1_1G30050.

MetaCyc:nitrate reduction II (assimilatory)
- 8 H+, proton + 6 Reduced ferredoxin + Nitrite → 2 H2O, water + 6 Oxidized ferredoxin + Ammonia in the chloroplast. Fd-NO2 reductase (EC 1.7.7.1), encoded by ATKyr_1_2G17510.

nitrate assimilation
- 8 H+, proton + 6 Reduced ferredoxin + Nitrite → 2 H2O, water + 6 Oxidized ferredoxin + Ammonia in the chloroplast. Fd-NO2 reductase (EC 1.7.7.1), encoded by ATKyr_1_2G17510.

phosphatidylglycerophosphate synthesis, chloroplast
- sn-Glycerol 3-phosphate [chloroplast] + [GP1301] CDP-DG(18:1(9Z)/16:0), prokaryotic [chloroplastMembrane] → H+, proton [chloroplast] + Cytidine 5-monophosphate [chloroplast] + [GP0501] PGP(18:1(9Z)/16:0), prokaryotic [chloroplastMembrane]. phosphatidylglycerol-phosphate synthase (EC 2.7.8.5), encoded by ATKyr_1_2G39660.

NAD synthesis
- glycerone phosphate + iminoaspartate → 2 H2O, water + Orthophosphate + H+, proton + quinolinate in the chloroplast. Quinolinate synthase (EC 2.5.1.72), encoded by ATKyr_1_5G49310.
- 2 H+, proton + quinolinate + 5-Phosphoribosyl 1-pyrophosphate → Diphosphate, Pyrophosphate + CO2, carbon dioxide + Nicotinic acid ribonucleotide in the chloroplast. quinolinic acid phosphoribosyltransferase (EC 2.4.2.19), no gene assigned.

MetaCyc:L-glutamate biosynthesis IV
- NADH + alpha-Ketoglutarate, 2-Oxoglutarate + Glutamine + H+, proton → 2 Glutamate + NAD+ in the chloroplast. L-glutamate:NAD+ oxidoreductase (transaminating) (EC 1.4.1.14), encoded by ATKyr_1_5G52350.

MetaCyc:nitric oxide biosynthesis I (plants)
- NADPH + O2, oxygen + L-Arginine + H+, proton → H2O, water + NADP+ + N(omega)-Hydroxyarginine in the chloroplast. L-arginine,NADPH:oxygen oxidoreductase (N-(omega)-hydroxyarginine-forming), encoded by ATKyr_1_3G42830.
- NADPH + 2 O2, oxygen + H+, proton + 2 N(omega)-Hydroxyarginine → 2 H2O, water + NADP+ + 2 L-Citrulline + 2 Nitric oxide in the chloroplast. N-(omega)-Hydroxyarginine,NADPH:oxygen oxidoreductase (nitric-oxide-forming), encoded by ATKyr_1_3G42830.

MetaCyc:glutathione-peroxide redox reactions
- NADPH + H+, proton + Glutathione disulfide → NADP+ + 2 Glutathione in the chloroplast. glutathione:NADP+ oxidoreductase (EC 1.8.1.7), encoded by ATKyr_1_3G49830.
- Hydrogen peroxide + 2 Glutathione → 2 H2O, water + Glutathione disulfide in the chloroplast. glutathione:hydrogen-peroxide oxidoreductase, encoded by ATKyr_1_4G39120. Imported from aragem model, gpr from Uniprot

MetaCyc:urea degradation II
- H2O, water + 2 H+, proton + Urea → CO2, carbon dioxide + 2 Ammonia in the chloroplast. urea amidohydrolase, no gene assigned. Evidence and GPR from Uniprot or BRENDA

MetaCyc:L-methionine degradation I (to L-homocysteine)
- H2O, water + Adenosylhomocysteine → Adenosine + Homocysteine in the chloroplast. S-adenosyl-L-homocysteine hydrolase, no gene assigned. Evidence and GPR from Uniprot or BRENDA

MetaCyc:S-adenosyl-L-methionine salvage II
- H2O, water + Adenosylhomocysteine → Adenosine + Homocysteine in the chloroplast. S-adenosyl-L-homocysteine hydrolase, no gene assigned. Evidence and GPR from Uniprot or BRENDA
- 5-Methyltetrahydropteroyltri-L-glutamate + Homocysteine → L-Methionine + Tetrahydropteroyltri-L-glutamate in the chloroplast. 5-Methyltetrahydropteroyltri-L-glutamate:L-homocysteine S-methyltransferase (EC 2.1.1.14), encoded by ATKyr_1_5G28480.

MetaCyc:glycine degradation
- Serine → Pyruvate + Ammonia in the chloroplast. L-serine ammonia-lyase (EC 4.3.1.19), encoded by ATKyr_1_3G18860.

MetaCyc:L-alanine degradation II (to D-lactate)
- H2O, water + Glutamate + NAD+ → NADH + alpha-Ketoglutarate, 2-Oxoglutarate + H+, proton + Ammonia in the chloroplast. L-glutamate:NAD+ oxidoreductase (deaminating), encoded by ATKyr_1_5G52350. Imported from aragem model, gpr from Uniprot
- NADH + alpha-Ketoglutarate, 2-Oxoglutarate + H+, proton + Ammonia → H2O, water + Glutamate + NAD+ in the chloroplast. L-glutamate:NAD+ oxidoreductase (deaminating) (reversible), encoded by ATKyr_1_5G52350. Imported from aragem model, gpr from Uniprot

MetaCyc:L-glutamate degradation I
- H2O, water + Glutamate + NAD+ → NADH + alpha-Ketoglutarate, 2-Oxoglutarate + H+, proton + Ammonia in the chloroplast. L-glutamate:NAD+ oxidoreductase (deaminating), encoded by ATKyr_1_5G52350. Imported from aragem model, gpr from Uniprot
- NADH + alpha-Ketoglutarate, 2-Oxoglutarate + H+, proton + Ammonia → H2O, water + Glutamate + NAD+ in the chloroplast. L-glutamate:NAD+ oxidoreductase (deaminating) (reversible), encoded by ATKyr_1_5G52350. Imported from aragem model, gpr from Uniprot

MetaCyc:superoxide radicals degradation
- 2 H+, proton + 2 Superoxide → O2, oxygen + Hydrogen peroxide in the chloroplast. superoxide:superoxide oxidoreductase (EC 1.15.1.1), encoded by ATKyr_1_2G28870.
- O2, oxygen + Hydrogen peroxide → 2 H+, proton + 2 Superoxide in the chloroplast. superoxide:superoxide oxidoreductase (reversible) (EC 1.15.1.1), encoded by ATKyr_1_2G28870.

MetaCyc:UDP-alpha-D-glucuronate biosynthesis (from UDP-glucose)
- H2O, water + UDP-Glucose + 2 NAD+ → 2 NADH + UDP-glucuronate in the chloroplast. UDP-glucose:NAD+ 6-oxidoreductase, no gene assigned. Evidence and GPR from Uniprot or BRENDA

Pentose and glucuronate interconversions
- H2O, water + UDP-Glucose + 2 NAD+ → 2 NADH + UDP-glucuronate in the chloroplast. UDP-glucose:NAD+ 6-oxidoreductase, no gene assigned. Evidence and GPR from Uniprot or BRENDA
- Adenosine 5-triphosphate + H+, proton + D-Glucuronate → Adenosine 5-diphosphate + D-Glucuronate 1-phosphate in the chloroplast. ATP:D-glucuronate 1-phosphotransferase, no gene assigned. Evidence and GPR from Uniprot or BRENDA

MetaCyc:UDP-beta-L-rhamnose biosynthesis
- UDP-Glucose + 2 H+, proton → H2O, water + UDP-4-dehydro-6-deoxy-D-glucose in the chloroplast. UDP-glucose 4,6-hydro-lyase (UDP-4-dehydro-6-deoxy-D-glucose-forming), no gene assigned. Evidence and GPR from Uniprot or BRENDA

MetaCyc:malate-oxaloacetate shuttle I
- Malate + NAD+ → NADH + Oxaloacetate + H+, proton in the chloroplast. (S)-malate:NAD+ oxidoreductase (EC 1.1.1.37), encoded by ATKyr_1_3G42910.
- NADH + Oxaloacetate + H+, proton → Malate + NAD+ in the chloroplast. (S)-malate:NAD+ oxidoreductase (reversible) (EC 1.1.1.37), encoded by ATKyr_1_3G42910.

MetaCyc:allantoin degradation to glyoxylate II
- H2O, water + H+, proton + (S)-Ureidoglycine → (S)-Ureidoglycolate + Ammonia in the chloroplast. ureidoglycine aminohydrolase;, no gene assigned. Evidence and GPR from Uniprot or BRENDA
- H2O, water + 2 H+, proton + (S)-Ureidoglycolate → Glyoxylate + CO2, carbon dioxide + 2 Ammonia in the chloroplast. (S)-ureidoglycolate amidohydrolase (decarboxylating), no gene assigned. Evidence and GPR from Uniprot or BRENDA

MetaCyc:L-asparagine degradation I
- H2O, water + L-Asparagine → Aspartate + Ammonia in the chloroplast. L-asparagine amidohydrolase, no gene assigned. Evidence and GPR from Uniprot or BRENDA

MetaCyc:glutathione biosynthesis
- Adenosine 5-triphosphate + Glutamate + Cysteine → Adenosine 5-diphosphate + Orthophosphate + gamma-L-Glutamyl-L-cysteine in the chloroplast. L-glutamate:L-cysteine gamma-ligase (ADP-forming) (EC 6.3.2.2), encoded by ATKyr_1_4G30500.
- Adenosine 5-triphosphate + Glycine + gamma-L-Glutamyl-L-cysteine → Adenosine 5-diphosphate + Orthophosphate + Glutathione + 2 H+, proton in the chloroplast. gamma-L-glutamyl-L-cysteine:glycine ligase (ADP-forming), encoded by ATKyr_1_5G33710. Imported from aragem model, gpr from Uniprot

MetaCyc:L-asparagine biosynthesis I
- H2O, water + Adenosine 5-triphosphate + Aspartate + Glutamine → Adenosine 5-monophosphate + Diphosphate, Pyrophosphate + Glutamate + H+, proton + L-Asparagine in the chloroplast. L-aspartate:L-glutamine amido-ligase (AMP-forming) (EC 6.3.5.4), no gene assigned.

MetaCyc:L-serine biosynthesis II
- Pyruvate + H+, proton + Serine → L-Alanine + Hydroxypyruvate in the chloroplast. L-serine:pyruvate aminotransferase, no gene assigned. Evidence and GPR from Uniprot or BRENDA
- L-Alanine + Hydroxypyruvate → Pyruvate + H+, proton + Serine in the chloroplast. L-serine:pyruvate aminotransferase (reversible), no gene assigned. Evidence and GPR from Uniprot or BRENDA

MetaCyc:L-arginine degradation I (arginase pathway)
- alpha-Ketoglutarate, 2-Oxoglutarate + L-Ornithine + H+, proton → Glutamate + L-glutamic in the chloroplast. L-ornithine:2-oxo-acid aminotransferase, no gene assigned. Evidence and GPR from Uniprot or BRENDA
- Glutamate + L-glutamic → alpha-Ketoglutarate, 2-Oxoglutarate + L-Ornithine + H+, proton in the chloroplast. L-ornithine:2-oxo-acid aminotransferase (reversible), no gene assigned. Evidence and GPR from Uniprot or BRENDA

MetaCyc:pyruvate fermentation to (S)-lactate
- (S)-Lactate + NAD+ → NADH + Pyruvate + 2 H+, proton in the chloroplast. (S)-lactate:NAD+ oxidoreductase, no gene assigned. Evidence and GPR from Uniprot or BRENDA
- NADH + Pyruvate + 2 H+, proton → (S)-Lactate + NAD+ in the chloroplast. (S)-lactate:NAD+ oxidoreductase (reversible), no gene assigned. Evidence and GPR from Uniprot or BRENDA

MetaCyc:4-aminobutanoate degradation IV
- H2O, water + Succinate semialdehyde + NAD+ → NADH + Succinate + H+, proton in the chloroplast. succinate-semialdehyde:NAD+ oxidoreductase, no gene assigned. Evidence and GPR from Uniprot or BRENDA

MetaCyc:glycine biosynthesis
- L-Threonine → Glycine + Acetaldehyde in the chloroplast. L-threonine acetaldehyde-lyase (glycine-forming), no gene assigned. Evidence and GPR from Uniprot or BRENDA
- Glycine + Acetaldehyde → L-Threonine in the chloroplast. L-threonine acetaldehyde-lyase (glycine-forming) (reversible), no gene assigned. Evidence and GPR from Uniprot or BRENDA

MetaCyc:D-mannose degradation I
- 2 H+, proton + D-Mannose 6-phosphate → D-Fructose 6-phosphate in the chloroplast. D-mannose-6-phosphate aldose-ketose-isomerase, no gene assigned. Evidence and GPR from Uniprot or BRENDA

MetaCyc:mannitol biosynthesis
- 2 H+, proton + D-Mannose 6-phosphate → D-Fructose 6-phosphate in the chloroplast. D-mannose-6-phosphate aldose-ketose-isomerase, no gene assigned. Evidence and GPR from Uniprot or BRENDA
- NADPH + 3 H+, proton + D-Mannose 6-phosphate → NADP+ + D-Mannitol 1-phosphate in the chloroplast. D-mannitol-1-phosphate:NADP+ 6-oxidoreductase, no gene assigned. Evidence and GPR from Uniprot or BRENDA

MetaCyc:mannitol degradation II
- 2 H+, proton + D-Mannose 6-phosphate → D-Fructose 6-phosphate in the chloroplast. D-mannose-6-phosphate aldose-ketose-isomerase, no gene assigned. Evidence and GPR from Uniprot or BRENDA

Aminobenzoate degradation
- NADPH + O2, oxygen + H+, proton + Phenol → H2O, water + NADP+ + Catechol in the chloroplast. phenol,NADPH:oxogen oxidoreductase (2-hydroxylating), no gene assigned. Evidence and GPR from Uniprot or BRENDA

MetaCyc:trehalose biosynthesis I
- UDP-Glucose + D-Glucose 6-phosphate → Uridine diphosphate + H+, proton + alpha,alpha'-Trehalose 6-phosphate in the chloroplast. UDP-glucose:D-glucose-6-phosphate 1-alpha-D-glucosyltransferase, no gene assigned. Evidence and GPR from Uniprot or BRENDA

MetaCyc:glycerol-3-phosphate shuttle
- NADH + H+, proton + glycerone phosphate → sn-Glycerol 3-phosphate + NAD+ in the chloroplast. sn-Glycerol-3-phosphate:NAD+ 2-oxidoreductase (EC 1.1.1.8), no gene assigned.

MetaCyc:glycerol degradation I
- Adenosine 5-triphosphate + Glycerol → Adenosine 5-diphosphate + H+, proton + sn-Glycerol 3-phosphate in the chloroplast. ATP:glycerol 3-phosphotransferase, no gene assigned. Evidence and GPR from Uniprot or BRENDA
- Adenosine 5-diphosphate + H+, proton + sn-Glycerol 3-phosphate → Adenosine 5-triphosphate + Glycerol in the chloroplast. ATP:glycerol 3-phosphotransferase (reversible), no gene assigned. Evidence and GPR from Uniprot or BRENDA

MetaCyc:GDP-L-fucose biosynthesis I (from GDP-D-mannose)
- GDP-mannose → H2O, water + GDP-4-dehydro-6-deoxy-D-mannose in the chloroplast. GDP-alpha-D-mannose 4,6-hydro-lyase (GDP-4-dehydro-alpha-D-rhamnose-forming);, no gene assigned. Evidence and GPR from Uniprot or BRENDA

MetaCyc:L-cysteine biosynthesis I
- O-Acetyl-L-serine + Hydrosulfide → Acetate + Cysteine in the chloroplast. O3-acetyl-L-serine:hydrogen-sulfide 2-amino-2-carboxyethyltransferase; (EC 2.5.1.47), encoded by ATKyr_1_2G44150.

MetaCyc:glutathione degradation
- H2O, water + Cys-Gly → Glycine + Cysteine in the chloroplast. L-cysteinylglycine dipeptidase, encoded by ATKyr_1_4G38220. Imported from aragem model, gpr from Uniprot
- H2O, water + Cys-Gly → Glycine + Cysteine in the chloroplast. L-cysteinylglycine dipeptidase, encoded by ATKyr_1_4G38230. Imported from aragem model, gpr from Uniprot

MetaCyc:pyrimidine nucleobases salvage I
- Diphosphate, Pyrophosphate + Uridine 5-phosphate → 5-Phosphoribosyl 1-pyrophosphate + Uracil in the chloroplast. UMP:diphosphate phospho-alpha-D-ribosyltransferase, encoded by ATKyr_1_3G49120.
- 5-Phosphoribosyl 1-pyrophosphate + Uracil → Diphosphate, Pyrophosphate + Uridine 5-phosphate in the chloroplast. UMP:diphosphate phospho-alpha-D-ribosyltransferase (reversible), encoded by ATKyr_1_3G49120.

MetaCyc:pyrimidine salvage pathway
- Diphosphate, Pyrophosphate + Uridine 5-phosphate → 5-Phosphoribosyl 1-pyrophosphate + Uracil in the chloroplast. UMP:diphosphate phospho-alpha-D-ribosyltransferase, encoded by ATKyr_1_3G49120.
- 5-Phosphoribosyl 1-pyrophosphate + Uracil → Diphosphate, Pyrophosphate + Uridine 5-phosphate in the chloroplast. UMP:diphosphate phospho-alpha-D-ribosyltransferase (reversible), encoded by ATKyr_1_3G49120.

MetaCyc:adenosine deoxyribonucleotides de novo biosynthesis I
- Adenosine 5-triphosphate + dADP → Adenosine 5-diphosphate + dATP in the chloroplast. ATP:dADP phosphotransferase (EC 2.7.4.6), encoded by ATKyr_1_5G61920.

MetaCyc:photosynthesis light reactions I (plastocyanin)
- NADP+ + H+, proton + 2 Reduced ferredoxin → NADPH + 2 Oxidized ferredoxin in the chloroplast. Ferredoxin:NADP+ oxidoreductase (EC 1.18.1.2), encoded by ATKyr_1_1G28600 and ATKyr_1_5G64840.
- NADPH + 2 Oxidized ferredoxin → NADP+ + H+, proton + 2 Reduced ferredoxin in the chloroplast. Ferredoxin:NADP+ oxidoreductase (reversible) (EC 1.18.1.2), encoded by ATKyr_1_1G28600 and ATKyr_1_5G64840.

MetaCyc:guanine and guanosine salvage III
- Adenosine 5-triphosphate + H+, proton + Guanosine → Adenosine 5-diphosphate + GMP in the chloroplast. ATP:guanosine 5'-phosphotransferase, no gene assigned. Evidence and GPR from Uniprot or BRENDA

MetaCyc:homocysteine and cysteine interconversion
- Homocysteine + Serine → H2O, water + Cystathionine in the chloroplast. L-serine hydro-lyase (adding homocysteine; L-cystathionine-forming), encoded by ATKyr_1_2G44150. Evidence and GPR from Uniprot or BRENDA
- H2O, water + Cystathionine → Homocysteine + Serine in the chloroplast. L-serine hydro-lyase (adding homocysteine; L-cystathionine-forming) (reversible), encoded by ATKyr_1_2G44150. Evidence and GPR from Uniprot or BRENDA

MetaCyc:ketogenesis
- (S)-3-Hydroxy-3-methylglutaryl-CoA → [FA0705] CoA 2:0 [Acetyl coenzyme A] + 4 H+, proton + Acetoacetate in the chloroplast. (S)-3-hydroxy-3-methylglutaryl-CoA acetoacetate-lyase (acetyl-CoA-forming), no gene assigned. Evidence and GPR from Uniprot or BRENDA
- H2O, water + [FA0705] CoA 2:0 [Acetyl coenzyme A] + Acetoacetyl-CoA → (S)-3-Hydroxy-3-methylglutaryl-CoA + CoA in the chloroplast. acetyl-CoA:acetoacetyl-CoA C-acetyltransferase (thioester-hydrolysing, carboxymethyl-forming), no gene assigned. Evidence and GPR from Uniprot or BRENDA

Styrene degradation
- 2 H+, proton + Acetoacetate + Fumarate → H2O, water + 4-Fumarylacetoacetate in the chloroplast. 4-fumarylacetoacetate fumarylhydrolase, no gene assigned. Evidence and GPR from Uniprot or BRENDA
- H2O, water + H+, proton + Acrylamide → Acrylic acid + Ammonia in the chloroplast. AMID5, no gene assigned. Evidence and GPR from Uniprot or BRENDA

MetaCyc:UDP-alpha-D-xylose biosynthesis
- UDP-glucuronate → UDP-D-xylose + CO2, carbon dioxide in the chloroplast. UDP-D-glucuronate carboxy-lyase (UDP-D-xylose-forming), no gene assigned. Evidence and GPR from Uniprot or BRENDA

MetaCyc:UDP-alpha-D-galacturonate biosynthesis I (from UDP-D-glucuronate)
- UDP-glucuronate → UDP-D-galacturonate in the chloroplast. UDP-glucuronate 4-epimerase, no gene assigned. Evidence and GPR from Uniprot or BRENDA
- UDP-D-galacturonate → UDP-glucuronate in the chloroplast. UDP-glucuronate 4-epimerase (reversible), no gene assigned. Evidence and GPR from Uniprot or BRENDA